Chloroalkane and chloroalkene degradation - Thalassospira sp. B30-1
KEGG pathway thad00625
Organism: Thalassospira sp. B30-1 (Prokaryotes > Bacteria > Alphaproteobacteria > Thalassospira)
The steps and any description are KEGG's general ones. This genome's genes are matched to them by orthology.
Only part of this genome's gene assignments is listed here.
Class: Metabolism > Xenobiotics biodegradation and metabolism

[Reactions]
Formaldehyde => Formate. Formaldehyde + NAD+ + H2O <=> Formate + NADH + H+ (R00604, EC 1.2.1.46). Catalysed by glutathione-independent formaldehyde dehydrogenase: fdhA (IT971_13650).
Chloroacetaldehyde => Chloroacetic acid. Chloroacetaldehyde + NAD+ + H2O <=> Chloroacetic acid + NADH + H+ (R05286, EC 1.2.1.3). Catalysed by aldehyde dehydrogenase (NAD+): IT971_10750.
trans-3-Chloro-2-propene-1-ol => trans-3-Chloroallyl aldehyde. trans-3-Chloro-2-propene-1-ol + NAD+ <=> trans-3-Chloroallyl aldehyde + NADH + H+ (R05233, EC 1.1.1.1). Catalysed by S-(hydroxymethyl)glutathione dehydrogenase / alcohol dehydrogenase: IT971_19400; alcohol dehydrogenase, propanol-preferring: adhP (IT971_12585).
trans-3-Chloroallyl aldehyde => trans-3-Chloroacrylic acid. trans-3-Chloroallyl aldehyde + H2O <=> trans-3-Chloroacrylic acid + 2 H+ (R05237, EC 1.2.1.3). Catalysed by aldehyde dehydrogenase (NAD+): IT971_10750.
cis-3-Chloro-2-propene-1-ol => cis-3-Chloroallyl aldehyde. cis-3-Chloro-2-propene-1-ol + NAD+ <=> cis-3-Chloroallyl aldehyde + NADH + H+ (R05234, EC 1.1.1.1). Catalysed by S-(hydroxymethyl)glutathione dehydrogenase / alcohol dehydrogenase: IT971_19400; alcohol dehydrogenase, propanol-preferring: adhP.
cis-3-Chloroallyl aldehyde => cis-3-Chloroacrylic acid. cis-3-Chloroallyl aldehyde + H2O <=> cis-3-Chloroacrylic acid + 2 H+ (R05238, EC 1.2.1.3). Catalysed by aldehyde dehydrogenase (NAD+): IT971_10750.
